iteration3_140423_iDMisotopomer_Toya2010comparison_PGI (dmccloskey/SBaaS): Arginine and Proline Metabolism
Organism: Escherichia coli str. K-12 substr. MG1655
31 reactions and 23 genes.

1. adenosylmethionine decarboxylase, EC 4.1.1.50
   S-Adenosyl-L-methionine + H+ → S-Adenosylmethioninamine + CO2  (cytoplasm)
   Genes: speD [b0120]

2. spermidine synthase, EC 2.5.1.16
   Putrescine + S-Adenosylmethioninamine → H+ + 5-Methylthioadenosine + Spermidine  (cytoplasm)
   Genes: speE [b0121]

3. methylthioadenosine nucleosidase, EC 3.2.2.16, 3.2.2.9
   H2O + 5-Methylthioadenosine → Adenine + 5-Methylthio-D-ribose  (cytoplasm)
   Genes: mtn [b0159]

4. Glutathionylspermidine synthetase, EC 6.3.1.8, 6.3.1.9
   ATP + Spermidine + Reduced glutathione → Glutathionylspermidine + H+ + ADP + Phosphate  (cytoplasm)
   Genes: gss [b2988]

5. Glutathionylspermidine amidase, EC 3.5.1.-, 3.5.1.78
   H2O + Glutathionylspermidine → Spermidine + Reduced glutathione  (cytoplasm)
   Genes: gss [b2988]

6. carbamoyl-phosphate synthase (glutamine-hydrolysing), EC 6.3.5.5
   Bicarbonate + H2O + L-Glutamine + 2 ATP → L-Glutamate + 2 H+ + 2 ADP + Phosphate + Carbamoyl phosphate  (cytoplasm)
   Genes: carA [b0032] and carB [b0033]

7. ornithine carbamoyltransferase, EC 2.1.3.3
   Ornithine + Carbamoyl phosphate → H+ + L-Citrulline + Phosphate  (cytoplasm)
   Genes: argI [b4254] or argF [b0273]

8. argininosuccinate synthase, EC 6.3.4.5
   L-Aspartate + L-Citrulline + ATP → N(omega)-(L-Arginino)succinate + H+ + AMP + Diphosphate  (cytoplasm)
   Genes: argG [b3172]

9. argininosuccinate lyase, EC 4.3.2.1
   N(omega)-(L-Arginino)succinate → L-Arginine + Fumarate  (cytoplasm)
   Genes: argH [b3960]

10. ARGSL_reverse
   L-Arginine + Fumarate → N(omega)-(L-Arginino)succinate  (cytoplasm)
   Genes: argH [b3960]

11. ASTPathway
   Succinyl-CoA + 4 H2O + 2-Oxoglutarate + L-Arginine + Nicotinamide adenine dinucleotide → Nicotinamide adenine dinucleotide - reduced + Coenzyme A + CO2 + Succinate + 2 Ammonium + H+ + 2 L-Glutamate  (cytoplasm)

12. ACOTA_reverse
   L-Glutamate + N-Acetyl-L-glutamate 5-semialdehyde → 2-Oxoglutarate + N2-Acetyl-L-ornithine  (cytoplasm)
   Genes: astC [b1748] or argD [b3359]

13. acetylornithine deacetylase, EC 3.5.1.14, 3.5.1.16
   H2O + N2-Acetyl-L-ornithine → Ornithine + Acetate  (cytoplasm)
   Genes: argE [b3957]

14. Ornithine Decarboxylase, EC 4.1.1.17
   H+ + Ornithine → CO2 + Putrescine  (cytoplasm)
   Genes: speC [b2965] or speF [b0693]

15. ptrc_to_4abut_1
   Putrescine + 2-Oxoglutarate + H2O + Nicotinamide adenine dinucleotide → Nicotinamide adenine dinucleotide - reduced + 4-Aminobutanoate + L-Glutamate + 2 H+  (cytoplasm)

16. 4-aminobutyrate transaminase, EC 2.6.1.19
   4-Aminobutanoate + 2-Oxoglutarate → Succinic semialdehyde + L-Glutamate  (cytoplasm)
   Genes: gabT [b2662] or puuE [b1302]

17. glu-L_to_glu5sa
   L-Glutamate + H+ + ATP + Nicotinamide adenine dinucleotide phosphate - reduced → Nicotinamide adenine dinucleotide phosphate + ADP + L-Glutamate 5-semialdehyde + Phosphate  (cytoplasm)

18. L-glutamate 5-semialdehyde dehydratase (spontaneous)
   L-Glutamate 5-semialdehyde → H2O + H+ + 1-Pyrroline-5-carboxylate  (cytoplasm)
   Genes: none (spontaneous)

19. 1-pyrroline-5-carboxylate dehydrogenase, EC 1.2.1.88, 1.5.1.12
   2 H2O + 1-Pyrroline-5-carboxylate + Nicotinamide adenine dinucleotide → Nicotinamide adenine dinucleotide - reduced + L-Glutamate + H+  (cytoplasm)
   Genes: putA [b1014]

20. glu-L_to_acg5p
   L-Glutamate + Acetyl-CoA + ATP → Coenzyme A + N-Acetyl-L-glutamyl 5-phosphate + H+ + ADP  (cytoplasm)

21. AGPR_reverse
   N-Acetyl-L-glutamyl 5-phosphate + H+ + Nicotinamide adenine dinucleotide phosphate - reduced → Nicotinamide adenine dinucleotide phosphate + N-Acetyl-L-glutamate 5-semialdehyde + Phosphate  (cytoplasm)
   Genes: argC [b3958]

22. N-acetyl-g-glutamyl-phosphate reductase, EC 1.2.1.38
   N-Acetyl-L-glutamate 5-semialdehyde + Nicotinamide adenine dinucleotide phosphate + Phosphate → N-Acetyl-L-glutamyl 5-phosphate + H+ + Nicotinamide adenine dinucleotide phosphate - reduced  (cytoplasm)
   Genes: argC [b3958]

23. N-acetylornithine deacetylase
   H2O + N-Acetyl-L-glutamate 5-semialdehyde → L-Glutamate 5-semialdehyde + Acetate  (cytoplasm)
   Genes: argE [b3957]

24. pyrroline-5-carboxylate reductase, EC 1.5.1.2
   2 H+ + 1-Pyrroline-5-carboxylate + Nicotinamide adenine dinucleotide phosphate - reduced → Nicotinamide adenine dinucleotide phosphate + L-Proline  (cytoplasm)
   Genes: proC [b0386]

25. Proline dehydrogenase, EC 1.5.-.-, 1.5.99.8
   Flavin adenine dinucleotide oxidized + L-Proline → H+ + Flavin adenine dinucleotide reduced + 1-Pyrroline-5-carboxylate  (cytoplasm)
   Genes: putA [b1014]

26. gamma-hydroxybutyrate dehydrogenase (NADH), EC 1.1.1.61
   Nicotinamide adenine dinucleotide - reduced + Succinic semialdehyde + H+ → Nicotinamide adenine dinucleotide + gamma-hydroxybutyrate  (cytoplasm)
   Genes: yihU [b3882]

27. GHBDHx_reverse
   gamma-hydroxybutyrate + Nicotinamide adenine dinucleotide → Nicotinamide adenine dinucleotide - reduced + Succinic semialdehyde + H+  (cytoplasm)
   Genes: yihU [b3882]

28. succinate-semialdehyde dehydrogenase (NAD), EC 1.2.1.16, 1.2.1.24
   Succinic semialdehyde + H2O + Nicotinamide adenine dinucleotide → Nicotinamide adenine dinucleotide - reduced + Succinate + 2 H+  (cytoplasm)
   Genes: sad [b1525]

29. succinate-semialdehyde dehydrogenase (NADP), EC 1.2.1.16, 1.2.1.79
   Succinic semialdehyde + H2O + Nicotinamide adenine dinucleotide phosphate → Succinate + 2 H+ + Nicotinamide adenine dinucleotide phosphate - reduced  (cytoplasm)
   Genes: gabD [b2661] or sad [b1525]

30. acetylornithine transaminase, EC 2.6.1.11
   2-Oxoglutarate + N2-Acetyl-L-ornithine → L-Glutamate + N-Acetyl-L-glutamate 5-semialdehyde  (cytoplasm)
   Genes: astC [b1748] or argD [b3359]

31. OCBT_reverse
   H+ + L-Citrulline + Phosphate → Ornithine + Carbamoyl phosphate  (cytoplasm)
   Genes: argI [b4254] or argF [b0273]

Genes: gabT, puuE, argE, astC, argD, speD, argC, argH, argG, carA, carB, yihU, gss, mtn, argI, argF, speC, speF, putA, proC, speE, sad, gabD